28131.7 (emmamglass/PATHGENN): Vitamin B6 metabolism
Organism: Prevotella intermedia
3 reactions and 3 genes.
The model file names no subsystems; reactions are grouped by the subsystem or pathway that their identifiers have in BiGG, VMH, KEGG or MetaCyc, so a group may be only a fragment of its pathway.
Identifiers like pit:PIN17_A1189 are KEGG genes, often of other species, which seem to stand in for this genome's matching genes.

1. NAD-dependent threonine 4-phosphate dehydrogenase, EC 1.1.1.262
   4-(Phosphonooxy)-threonine + NAD ⇌ 2-Amino-3-oxo-4-phosphonooxybutyrate + NADH + H+  (cytosol)
   Genes: pit:PIN17_A1189 or rhj:HZY79_12550

2. rxn05116
   H+ + 2-Amino-3-oxo-4-phosphonooxybutyrate → 3-Amino-2-oxopropyl phosphate + CO2  (cytosol)
   Genes: pit:PIN17_A1189 or rhj:HZY79_12550

3. O-Phospho-4-hydroxy-L-threonine:2-oxoglutarate aminotransferase, EC 2.6.1.52
   4-(Phosphonooxy)-threonine + 2-Oxoglutarate ⇌ 2-Oxo-3-hydroxy-4-phosphobutanoate + L-Glutamate  (cytosol)
   Genes: pit:PIN17_A1252